Glycerophospholipid metabolism in Escherichia coli P0305260 9 (part 1 of 2)
Subsystem of AGORA2 Escherichia coli P0305260 9, a genome-scale metabolic model of Escherichia coli P0305260 9, version 2.01. It holds 191 reactions and 27 genes.

reaction | equation | compartment | EC | gene rule | PMID
14-methyl-hexa-decanoyl-ACP[acyl-carrier-protein] transferase | 14-methyl-hexa-decanoyl-ACP + Coenzyme A <=> acyl carrier protein + fa12coa,Anteiso-C17:0 CoA Anteisoheptadecanoyl-CoA | cytosol | 2.3.1.180 | ECP03052609_RS06675 | -
2-methylbutanoyl-CoA[acyl-carrier-protein] transferase | 2-methylbutanoyl-CoA(4-) + acyl carrier protein <=> 2-methylbutanoyl-ACP,2-methylbutyryl-ACP + Coenzyme A | cytosol | 2.3.1.180 | ECP03052609_RS06675 | -
12-methyl-tetra-decanoyl-ACP[acyl-carrier-protein] transferase | 12-methyl-tetra-decanoyl-ACP + Coenzyme A <=> acyl carrier protein + fa4coa,Anteiso-C15:0 CoA Anteisopentadecanoyl-CoA | cytosol | 2.3.1.180 | ECP03052609_RS06675 | -
2-methylpropionyl-CoA[acyl-carrier-protein] transferase | acyl carrier protein + isobutyryl-CoA(4-) <=> 2-methylpropionyl-ACP,isobutyryl-ACP + Coenzyme A | cytosol | 2.3.1.180 | ECP03052609_RS06675 | -
14-methyl-pentadecanoyl-ACP[acyl-carrier-protein] transferase | 14-methyl-pentadecanoyl-ACP + Coenzyme A <=> acyl carrier protein + fa6coa,Iso-C16:0 CoA Isohexadecanoyl-CoA | cytosol | 2.3.1.180 | ECP03052609_RS06675 | -
15-methyl-hexa-decanoyl-ACP[acyl-carrier-protein] transferase | 15-methyl-hexa-decanoyl-ACP + Coenzyme A <=> acyl carrier protein + fa11coa, Iso-C17:0 CoA Isoheptadecanoyl-CoA | cytosol | 2.3.1.180 | ECP03052609_RS06675 | -
13-methyl-tetra-decanoyl-ACP[acyl-carrier-protein] transferase | 13-methyl-tetra-decanoyl-ACP + Coenzyme A <=> acyl carrier protein + fa3coa,Iso-C15:0 CoA Isopentadecanoyl-CoA | cytosol | 2.3.1.180 | ECP03052609_RS06675 | -
12-methyl-tridecanoyl-ACP[acyl-carrier-protein] transferase | 12-methyl-tridecanoyl-ACP + Coenzyme A <=> acyl carrier protein + fa1coa,Iso-C14:0 CoA Isotetradecanoyl-CoA | cytosol | 2.3.1.180 | ECP03052609_RS06675 | -
3-methylbutanoyl-CoA[acyl-carrier-protein] transferase | acyl carrier protein + Isovaleryl-CoA <=> 3-methylbutanoyl-ACP,isovaleryl-ACP + Coenzyme A | cytosol | 2.3.1.180 | ECP03052609_RS06675 | -
hexadecanoyl-ACP[acyl-carrier-protein] transferase | Coenzyme A + Palmitoyl-ACP (n-C16:0ACP) <=> acyl carrier protein + Palmitoyl-CoA (n-C16:0CoA) | cytosol | 2.3.1.180 | ECP03052609_RS06675 | -
stearyl-ACP[acyl-carrier-protein] transferase | Coenzyme A + Octadecanoyl-ACP (n-C18:0ACP) <=> acyl carrier protein + Stearoyl-CoA (n-C18:0CoA) | cytosol | 2.3.1.180 | ECP03052609_RS06675 | -
tetradecanoyl-ACP[acyl-carrier-protein] transferase | Coenzyme A + Myristoyl-ACP (n-C14:0ACP) <=> acyl carrier protein + Tetradecanoyl-CoA (n-C14:0CoA) | cytosol | 2.3.1.180 | ECP03052609_RS06675 | -
myristoyl-1-acylglycerol-3-phosphate O-acyltransferase | 1-tetradecanoyl-sn-glycerol 3-phosphate + Tetradecanoyl-CoA (n-C14:0CoA) => Coenzyme A + 1,2-ditetradecanoyl-sn-glycerol 3-phosphate | cytosol | 2.3.1.51 | ECP03052609_RS16295 | -
CDP-diacylglycerol synthetase (n-C14:0) | CTP + proton + 1,2-ditetradecanoyl-sn-glycerol 3-phosphate => CDP-1,2-ditetradecanoylglycerol + Diphosphate | cytosol | 2.7.7.41 | ECP03052609_RS00825 | -
CDP-Diacylglycerol pyrophostatase (n-C14:0) | CDP-1,2-ditetradecanoylglycerol + Water => CMP + 2 proton + 1,2-ditetradecanoyl-sn-glycerol 3-phosphate | cytosol | 3.6.1.26 | ECP03052609_RS21195 | -
Phosphatidylglycerol synthase (n-C14:0) | CDP-1,2-ditetradecanoylglycerol + Glycerol 3-phosphate => CMP + proton + Phosphatidylglycerophosphate (ditetradecanoyl, n-C14:0) | cytosol | 2.7.8.5 | ECP03052609_RS04575 | -
phosphatidylglycerol phosphate phosphatase (n-C14:0) | Water + Phosphatidylglycerophosphate (ditetradecanoyl, n-C14:0) => Phosphatidylglycerol (ditetradecanoyl, n-C14:0) + hydrogenphosphate | cytosol | 3.1.3.27 | ECP03052609_RS02315 or ECP03052609_RS07590 | -
myristoyl-cardiolipin synthase | 2 Phosphatidylglycerol (ditetradecanoyl, n-C14:0) <=> cardiolipin (tetratetradecanoyl, n-C14:0) + Glycerol | cytosol | 2.7.8.- | ECP03052609_RS07375 or ECP03052609_RS04765 | -
palmitoyl-cardiolipin synthase | 2 Phosphatidylglycerol (dihexadecanoyl, n-C16:0) <=> cardiolipin (tetrahexadecanoyl, n-C16:0) + Glycerol | cytosol | 2.7.8.- | ECP03052609_RS07375 or ECP03052609_RS04765 | -
stearoyl-cardiolipin synthase | 2 Phosphatidylglycerol (dioctadecanoyl, n-C18:0) <=> cardiolipin (tetraoctadecanoyl, n-C18:0) + Glycerol | cytosol | 2.7.8.- | ECP03052609_RS04765 or ECP03052609_RS07375 | -
anteisopentadecanoyl-cardiolipin synthase | 2 Phosphatidylglycerol (12-methyl-tetradecanoyl, anteiso-C15) <=> cardiolipin (12-methyl-tetradecanoyl, anteiso-C15) + Glycerol | cytosol | 2.7.8.- | ECP03052609_RS04765 or ECP03052609_RS07375 | -
anteisoheptadecanoyl-cardiolipin synthase | 2 Phosphatidylglycerol (14-methyl-hexadecanoyl, anteiso-C17) <=> cardiolipin (14-methyl-hexadecanoyl, anteiso-C17) + Glycerol | cytosol | 2.7.8.- | ECP03052609_RS04765 or ECP03052609_RS07375 | -
isotetradecanoyl-cardiolipin synthase | 2 Phosphatidylglycerol (12-methyltridecanoyl, iso-C14) <=> cardiolipin (12-methyl-tridecanoyl, iso-C14) + Glycerol | cytosol | 2.7.8.- | ECP03052609_RS04765 or ECP03052609_RS07375 | -
isopentadecanoyl-cardiolipin synthase | 2 Phosphatidylglycerol (13-methyltetradecanoyl, iso-C15) <=> cardiolipin (13-methyl-tetradecanoyl, iso-C15) + Glycerol | cytosol | 2.7.8.- | ECP03052609_RS04765 or ECP03052609_RS07375 | -
isohexadecanoyl-cardiolipin synthase | 2 Phosphatidylglycerol (14-methylpentadecanoyl, iso-C16) <=> cardiolipin (14-methyl-pentadecanoyl, iso-C16) + Glycerol | cytosol | 2.7.8.- | ECP03052609_RS07375 or ECP03052609_RS04765 | -
isoheptadecanoyl-cardiolipin synthase | 2 Phosphatidylglycerol (15-methyl-hexadecanoyl, iso-C17) <=> cardiolipin (15-methyl-hexadecanoyl, iso-C17) + Glycerol | cytosol | 2.7.8.- | ECP03052609_RS07375 or ECP03052609_RS04765 | -
Glycerol dehydrogenase | Glycerol + Nicotinamide adenine dinucleotide => glycerone + proton + Nicotinamide adenine dinucleotide - reduced | cytosol | 1.1.1.6 | ECP03052609_RS03135 or ECP03052609_RS21340 | -
Glycerol Kinase | ATP + Glycerol => ADP + Glycerol 3-phosphate + proton | cytosol | 2.7.1.30 | ECP03052609_RS21235 | -
glycerol-3-phosphate acyltransferase (C12:0) | Dodecanoyl-ACP (n-C12:0ACP) + Glycerol 3-phosphate => 1-acyl-sn-glycerol 3-phosphate(2-) + acyl carrier protein | cytosol | 2.3.1.15 | ECP03052609_RS21775 or (ECP03052609_RS16525 and ECP03052609_RS06665) | -
1-tetradecanoyl-sn-glycerol 3-phosphate O-acyltransferase (n-C12:0) | 1-acyl-sn-glycerol 3-phosphate(2-) + Dodecanoyl-ACP (n-C12:0ACP) => acyl carrier protein + 1,2-didodecanoyl-sn-glycerol 3-phosphate | cytosol | 2.3.1.51 | ECP03052609_RS16295 | -
CDP-diacylglycerol synthetase (n-C12:0) | CTP + proton + 1,2-didodecanoyl-sn-glycerol 3-phosphate => CDP-1,2-didodecanoylglycerol + Diphosphate | cytosol | 2.7.7.41 | ECP03052609_RS00825 | -
CDP-Diacylglycerol pyrophostatase (n-C12:0) | CDP-1,2-didodecanoylglycerol + Water => CMP + 2 proton + 1,2-didodecanoyl-sn-glycerol 3-phosphate | cytosol | 3.6.1.26 | ECP03052609_RS21195 | -
Phosphatidylglycerol synthase (n-C12:0) | CDP-1,2-didodecanoylglycerol + Glycerol 3-phosphate => CMP + proton + Phosphatidylglycerophosphate (didodecanoyl, n-C12:0) | cytosol | 2.7.8.5 | ECP03052609_RS04575 | -
phosphatidylglycerol phosphate phosphatase (n-C14:0) | Water + Phosphatidylglycerophosphate (didodecanoyl, n-C12:0) => Phosphatidylglycerol (didodecanoyl, n-C12:0) + hydrogenphosphate | cytosol | 3.1.3.27 | ECP03052609_RS02315 or ECP03052609_RS07590 | -
Phosphatidylserine syntase (n-C12:0) | CDP-1,2-didodecanoylglycerol + L-serine => CMP + proton + phosphatidylserine (didodecanoyl, n-C12:0) | cytosol | 2.7.8.8 | ECP03052609_RS14080 | -
Phosphatidylserine decarboxylase (n-C12:0) | proton + phosphatidylserine (didodecanoyl, n-C12:0) => Carbon dioxide + phosphatidylethanolamine (didodecanoyl, n-C12:0) | cytosol | 4.1.1.65 | ECP03052609_RS22495 | -
Lysophospholipase L1 (2-acylglycerophosphotidate, n-C12:0) | 1-acyl-sn-glycerol 3-phosphate(2-) + Water => laurate + Glycerol 3-phosphate + proton | cytosol | 3.1.1.5 | ECP03052609_RS20670 | -
glycerol-3-phosphate acyltransferase (C14:0) | Glycerol 3-phosphate + Myristoyl-ACP (n-C14:0ACP) => 1-tetradecanoyl-sn-glycerol 3-phosphate + acyl carrier protein | cytosol | 2.3.1.15 | ECP03052609_RS21775 or (ECP03052609_RS16525 and ECP03052609_RS06665) | -
1-tetradecanoyl-sn-glycerol 3-phosphate O-acyltransferase (n-C14:0) | 1-tetradecanoyl-sn-glycerol 3-phosphate + Myristoyl-ACP (n-C14:0ACP) => acyl carrier protein + 1,2-ditetradecanoyl-sn-glycerol 3-phosphate | cytosol | 2.3.1.51 | ECP03052609_RS16295 | -
Lysophospholipase L1 (2-acylglycerophosphotidate, n-C14:0) | 1-tetradecanoyl-sn-glycerol 3-phosphate + Water => Glycerol 3-phosphate + proton + tetradecanoate (n-C14:0) | cytosol | 3.1.1.5 | ECP03052609_RS20670 | -
glycerol-3-phosphate acyltransferase (C14:1) | Glycerol 3-phosphate + cis-tetradec-7-enoyl-[acyl-carrier protein] (n-C14:1) => 1-tetradec-7-enoyl-sn-glycerol 3-phosphate + acyl carrier protein | cytosol | 2.3.1.15 | ECP03052609_RS21775 or (ECP03052609_RS16525 and ECP03052609_RS06665) | -
1-tetradec-7-enoyl-sn-glycerol 3-phosphate O-acyltransferase (n-C14:1) | 1-tetradec-7-enoyl-sn-glycerol 3-phosphate + cis-tetradec-7-enoyl-[acyl-carrier protein] (n-C14:1) => acyl carrier protein + 1,2-ditetradec-7-enoyl-sn-glycerol 3-phosphate | cytosol | 2.3.1.51 | ECP03052609_RS16295 | -
CDP-diacylglycerol synthetase (n-C14:1) | CTP + proton + 1,2-ditetradec-7-enoyl-sn-glycerol 3-phosphate => CDP-1,2-ditetradec-7-enoylglycerol + Diphosphate | cytosol | 2.7.7.41 | ECP03052609_RS00825 | -
CDP-Diacylglycerol pyrophostatase (n-C14:1) | CDP-1,2-ditetradec-7-enoylglycerol + Water => CMP + 2 proton + 1,2-ditetradec-7-enoyl-sn-glycerol 3-phosphate | cytosol | 3.6.1.26 | ECP03052609_RS21195 | -
Phosphatidylglycerol synthase (n-C14:1) | CDP-1,2-ditetradec-7-enoylglycerol + Glycerol 3-phosphate => CMP + proton + Phosphatidylglycerophosphate (ditetradec-7-enoyl, n-C14:1) | cytosol | 2.7.8.5 | ECP03052609_RS04575 | -
phosphatidylglycerol phosphate phosphatase (n-C14:1) | Water + Phosphatidylglycerophosphate (ditetradec-7-enoyl, n-C14:1) => Phosphatidylglycerol (ditetradec-7-enoyl, n-C14:1) + hydrogenphosphate | cytosol | 3.1.3.27 | ECP03052609_RS02315 or ECP03052609_RS07590 | -
Phosphatidylserine syntase (n-C14:1) | CDP-1,2-ditetradec-7-enoylglycerol + L-serine => CMP + proton + phosphatidylserine (ditetradec-7-enoyl, n-C14:1) | cytosol | 2.7.8.8 | ECP03052609_RS14080 | -
Phosphatidylserine decarboxylase (n-C14:1) | proton + phosphatidylserine (ditetradec-7-enoyl, n-C14:1) => Carbon dioxide + phosphatidylethanolamine (ditetradec-7-enoyl, n-C14:1) | cytosol | 4.1.1.65 | ECP03052609_RS22495 | -
Lysophospholipase L1 (2-acylglycerophosphotidate, n-C14:1) | 1-tetradec-7-enoyl-sn-glycerol 3-phosphate + Water => Glycerol 3-phosphate + proton + tetradecenoate (n-C14:1) | cytosol | 3.1.1.5 | ECP03052609_RS20670 | -
glycerol-3-phosphate acyltransferase (C16:0) | Glycerol 3-phosphate + Palmitoyl-ACP (n-C16:0ACP) => 1-hexadecanoyl-sn-glycerol 3-phosphate + acyl carrier protein | cytosol | 2.3.1.15 | ECP03052609_RS21775 or (ECP03052609_RS06665 and ECP03052609_RS16525) | -
palmitoyl-1-acylglycerol-3-phosphate O-acyltransferase | 1-hexadecanoyl-sn-glycerol 3-phosphate + Palmitoyl-CoA (n-C16:0CoA) => Coenzyme A + 1,2-dihexadecanoyl-sn-glycerol 3-phosphate | cytosol | 2.3.1.51 | ECP03052609_RS16295 | -
CDP-diacylglycerol synthetase (n-C16:0) | CTP + proton + 1,2-dihexadecanoyl-sn-glycerol 3-phosphate => CDP-1,2-dihexadecanoylglycerol + Diphosphate | cytosol | 2.7.7.41 | ECP03052609_RS00825 | -
CDP-Diacylglycerol pyrophostatase (n-C16:0) | CDP-1,2-dihexadecanoylglycerol + Water => CMP + 2 proton + 1,2-dihexadecanoyl-sn-glycerol 3-phosphate | cytosol | 3.6.1.26 | ECP03052609_RS21195 | -
Phosphatidylglycerol synthase (n-C16:0) | CDP-1,2-dihexadecanoylglycerol + Glycerol 3-phosphate => CMP + proton + Phosphatidylglycerophosphate (dihexadecanoyl, n-C16:0) | cytosol | 2.7.8.5 | ECP03052609_RS04575 | -
phosphatidylglycerol phosphate phosphatase (n-C16:0) | Water + Phosphatidylglycerophosphate (dihexadecanoyl, n-C16:0) => Phosphatidylglycerol (dihexadecanoyl, n-C16:0) + hydrogenphosphate | cytosol | 3.1.3.27 | ECP03052609_RS02315 or ECP03052609_RS07590 | -
Phosphatidylserine syntase (n-C16:0) | CDP-1,2-dihexadecanoylglycerol + L-serine => CMP + proton + phosphatidylserine (dihexadecanoyl, n-C16:0) | cytosol | 2.7.8.8 | ECP03052609_RS14080 | -
Phosphatidylserine decarboxylase (n-C16:0) | proton + phosphatidylserine (dihexadecanoyl, n-C16:0) => Carbon dioxide + phosphatidylethanolamine (dihexadecanoyl, n-C16:0) | cytosol | 4.1.1.65 | ECP03052609_RS22495 | -
1-hexadecanoyl-sn-glycerol 3-phosphate O-acyltransferase (n-C16:0) | 1-hexadecanoyl-sn-glycerol 3-phosphate + Palmitoyl-ACP (n-C16:0ACP) => acyl carrier protein + 1,2-dihexadecanoyl-sn-glycerol 3-phosphate | cytosol | 2.3.1.51 | ECP03052609_RS16295 | -
Lysophospholipase L1 (2-acylglycerophosphotidate, n-C16:0) | 1-hexadecanoyl-sn-glycerol 3-phosphate + Water => Glycerol 3-phosphate + proton + Hexadecanoate (n-C16:0) | cytosol | 3.1.1.5 | ECP03052609_RS20670 | -
glycerol-3-phosphate acyltransferase (C16:1) | Glycerol 3-phosphate + cis-hexadec-9-enoyl-[acyl-carrier protein] (n-C16:1) => 1-hexadec-9-enoyl-sn-glycerol 3-phosphate + acyl carrier protein | cytosol | 2.3.1.15 | ECP03052609_RS21775 or (ECP03052609_RS06665 and ECP03052609_RS16525) | -
1-hexadec-7-enoyl-sn-glycerol 3-phosphate O-acyltransferase (n-C16:1) | 1-hexadec-9-enoyl-sn-glycerol 3-phosphate + cis-hexadec-9-enoyl-[acyl-carrier protein] (n-C16:1) => acyl carrier protein + 1,2-dihexadec-9-enoyl-sn-glycerol 3-phosphate | cytosol | 2.3.1.51 | ECP03052609_RS16295 | -
CDP-diacylglycerol synthetase (n-C16:1) | CTP + proton + 1,2-dihexadec-9-enoyl-sn-glycerol 3-phosphate => CDP-1,2-dihexadec-9-enoylglycerol + Diphosphate | cytosol | 2.7.7.41 | ECP03052609_RS00825 | -
CDP-Diacylglycerol pyrophostatase (n-C16:1) | CDP-1,2-dihexadec-9-enoylglycerol + Water => CMP + 2 proton + 1,2-dihexadec-9-enoyl-sn-glycerol 3-phosphate | cytosol | 3.6.1.26 | ECP03052609_RS21195 | -
Phosphatidylglycerol synthase (n-C16:1) | CDP-1,2-dihexadec-9-enoylglycerol + Glycerol 3-phosphate => CMP + proton + Phosphatidylglycerophosphate (dihexadec-9-enoyl, n-C16:1) | cytosol | 2.7.8.5 | ECP03052609_RS04575 | -
phosphatidylglycerol phosphate phosphatase (n-C16:1) | Water + Phosphatidylglycerophosphate (dihexadec-9-enoyl, n-C16:1) => Phosphatidylglycerol (dihexadec-9-enoyl, n-C16:1) + hydrogenphosphate | cytosol | 3.1.3.27 | ECP03052609_RS02315 or ECP03052609_RS07590 | -
Phosphatidylserine syntase (n-C16:1) | CDP-1,2-dihexadec-9-enoylglycerol + L-serine => CMP + proton + phosphatidylserine (dihexadec-9-enoyl, n-C16:1) | cytosol | 2.7.8.8 | ECP03052609_RS14080 | -
Phosphatidylserine decarboxylase (n-C16:1) | proton + phosphatidylserine (dihexadec-9-enoyl, n-C16:1) => Carbon dioxide + phosphatidylethanolamine (dihexadec-9enoyl, n-C16:1) | cytosol | 4.1.1.65 | ECP03052609_RS22495 | -
Lysophospholipase L1 (2-acylglycerophosphotidate, n-C16:1) | 1-hexadec-9-enoyl-sn-glycerol 3-phosphate + Water => Glycerol 3-phosphate + proton + Hexadecenoate (n-C16:1) | cytosol | 3.1.1.5 | ECP03052609_RS20670 | -
glycerol-3-phosphate acyltransferase (C18:0) | Glycerol 3-phosphate + Octadecanoyl-ACP (n-C18:0ACP) => 1-octadecanoyl-sn-glycerol 3-phosphate + acyl carrier protein | cytosol | 2.3.1.15 | ECP03052609_RS21775 or (ECP03052609_RS06665 and ECP03052609_RS16525) | -
stearoyl-1-acylglycerol-3-phosphate O-acyltransferase | 1-octadecanoyl-sn-glycerol 3-phosphate + Stearoyl-CoA (n-C18:0CoA) => Coenzyme A + 1,2-dioctadecanoyl-sn-glycerol 3-phosphate | cytosol | 2.3.1.51 | ECP03052609_RS16295 | -
CDP-diacylglycerol synthetase (n-C18:0) | CTP + proton + 1,2-dioctadecanoyl-sn-glycerol 3-phosphate => CDP-1,2-dioctadecanoylglycerol + Diphosphate | cytosol | 2.7.7.41 | ECP03052609_RS00825 | -
CDP-Diacylglycerol pyrophostatase (n-C18:0) | CDP-1,2-dioctadecanoylglycerol + Water => CMP + 2 proton + 1,2-dioctadecanoyl-sn-glycerol 3-phosphate | cytosol | 3.6.1.26 | ECP03052609_RS21195 | -
Phosphatidylglycerol synthase (n-C18:0) | CDP-1,2-dioctadecanoylglycerol + Glycerol 3-phosphate => CMP + proton + Phosphatidylglycerophosphate (dioctadecanoyl, n-C18:0) | cytosol | 2.7.8.5 | ECP03052609_RS04575 | -
phosphatidylglycerol phosphate phosphatase (n-C18:0) | Water + Phosphatidylglycerophosphate (dioctadecanoyl, n-C18:0) => Phosphatidylglycerol (dioctadecanoyl, n-C18:0) + hydrogenphosphate | cytosol | 3.1.3.27 | ECP03052609_RS02315 or ECP03052609_RS07590 | -
Phosphatidylserine syntase (n-C18:0) | CDP-1,2-dioctadecanoylglycerol + L-serine => CMP + proton + phosphatidylserine (dioctadecanoyl, n-C18:0) | cytosol | 2.7.8.8 | ECP03052609_RS14080 | -
Phosphatidylserine decarboxylase (n-C18:0) | proton + phosphatidylserine (dioctadecanoyl, n-C18:0) => Carbon dioxide + phosphatidylethanolamine (dioctadecanoyl, n-C18:0) | cytosol | 4.1.1.65 | ECP03052609_RS22495 | -
1-octadecanoyl-sn-glycerol 3-phosphate O-acyltransferase (n-C18:0) | 1-octadecanoyl-sn-glycerol 3-phosphate + Octadecanoyl-ACP (n-C18:0ACP) => acyl carrier protein + 1,2-dioctadecanoyl-sn-glycerol 3-phosphate | cytosol | 2.3.1.51 | ECP03052609_RS16295 | -
Lysophospholipase L1 (2-acylglycerophosphotidate, n-C18:0) | 1-octadecanoyl-sn-glycerol 3-phosphate + Water => Glycerol 3-phosphate + proton + octadecanoate (n-C18:0) | cytosol | 3.1.1.5 | ECP03052609_RS20670 | -
glycerol-3-phosphate acyltransferase (C18:1) | Glycerol 3-phosphate + cis-octadec-11-enoyl-[acyl-carrier protein] (n-C18:1) => 1-octadec-11-enoyl-sn-glycerol 3-phosphate + acyl carrier protein | cytosol | 2.3.1.15 | ECP03052609_RS21775 or (ECP03052609_RS06665 and ECP03052609_RS16525) | -
1-octadec-7-enoyl-sn-glycerol 3-phosphate O-acyltransferase (n-C18:1) | 1-octadec-11-enoyl-sn-glycerol 3-phosphate + cis-octadec-11-enoyl-[acyl-carrier protein] (n-C18:1) => acyl carrier protein + 1,2-dioctadec-11-enoyl-sn-glycerol 3-phosphate | cytosol | 2.3.1.51 | ECP03052609_RS16295 | -
CDP-diacylglycerol synthetase (n-C18:1) | CTP + proton + 1,2-dioctadec-11-enoyl-sn-glycerol 3-phosphate => CDP-1,2-dioctadec-11-enoylglycerol + Diphosphate | cytosol | 2.7.7.41 | ECP03052609_RS00825 | -
CDP-Diacylglycerol pyrophostatase (n-C18:1) | CDP-1,2-dioctadec-11-enoylglycerol + Water => CMP + 2 proton + 1,2-dioctadec-11-enoyl-sn-glycerol 3-phosphate | cytosol | 3.6.1.26 | ECP03052609_RS21195 | -
Phosphatidylglycerol synthase (n-C18:1) | CDP-1,2-dioctadec-11-enoylglycerol + Glycerol 3-phosphate => CMP + proton + Phosphatidylglycerophosphate (dioctadec-11-enoyl, n-C18:1) | cytosol | 2.7.8.5 | ECP03052609_RS04575 | -
phosphatidylglycerol phosphate phosphatase (n-C18:1) | Water + Phosphatidylglycerophosphate (dioctadec-11-enoyl, n-C18:1) => Phosphatidylglycerol (dioctadec-11-enoyl, n-C18:1) + hydrogenphosphate | cytosol | 3.1.3.27 | ECP03052609_RS02315 or ECP03052609_RS07590 | -
Phosphatidylserine syntase (n-C18:1) | CDP-1,2-dioctadec-11-enoylglycerol + L-serine => CMP + proton + phosphatidylserine (dioctadec-11-enoyl, n-C18:1) | cytosol | 2.7.8.8 | ECP03052609_RS14080 | -
Phosphatidylserine decarboxylase (n-C18:1) | proton + phosphatidylserine (dioctadec-11-enoyl, n-C18:1) => Carbon dioxide + phosphatidylethanolamine (dioctadec-11-enoyl, n-C18:1) | cytosol | 4.1.1.65 | ECP03052609_RS22495 | -
Lysophospholipase L1 (2-acylglycerophosphotidate, n-C18:1) | 1-octadec-11-enoyl-sn-glycerol 3-phosphate + Water => Glycerol 3-phosphate + proton + octadecenoate (n-C18:1) | cytosol | 3.1.1.5 | ECP03052609_RS20670 | -
anteisopentadecanoyl-glycerol-3-phosphate O-acyltransferase | fa4coa,Anteiso-C15:0 CoA Anteisopentadecanoyl-CoA + Glycerol 3-phosphate + proton => 1-anteisopentadecanoyl-sn-glycerol 3-phosphate (12-methyl-tetradecanoyl, anteiso-C15) + Coenzyme A | cytosol | 2.3.1.15 | ECP03052609_RS21775 or (ECP03052609_RS16525 and ECP03052609_RS06665) | -
anteisopentadecanoyl-1-acylglycerol-3-phosphate O-acyltransferase | 1-anteisopentadecanoyl-sn-glycerol 3-phosphate (12-methyl-tetradecanoyl, anteiso-C15) + fa4coa,Anteiso-C15:0 CoA Anteisopentadecanoyl-CoA => Coenzyme A + proton + 1,2-dianteisopentadecanoyl-sn-glycerol 3-phosphate (12-methyl-tetradecanoyl, anteiso-C15) | cytosol | 2.3.1.51 | ECP03052609_RS16295 | -
anteisopentadecanoyl-phosphatidate cytidylyltransferase | CTP + proton + 1,2-dianteisopentadecanoyl-sn-glycerol 3-phosphate (12-methyl-tetradecanoyl, anteiso-C15) => CDP-1,2-dianteisopentadecanoylglycerol (12-methyl-tetradecanoyl, anteiso-C15) + Diphosphate | cytosol | 2.7.7.41 | ECP03052609_RS00825 | -
anteisopentadecanoyl-CDPdiacylglycerolsn-glycerol-3-phosphate 3-phosphatidyltransferase | CDP-1,2-dianteisopentadecanoylglycerol (12-methyl-tetradecanoyl, anteiso-C15) + Glycerol 3-phosphate => CMP + proton + Phosphatidylglycerophosphate (12-methyl-tetradecanoyl, anteiso-C15) | cytosol | 2.7.8.5 | ECP03052609_RS04575 | -
anteisopentadecanoyl-Phosphatidylglycerophosphate phosphohydrolase | Water + Phosphatidylglycerophosphate (12-methyl-tetradecanoyl, anteiso-C15) => Phosphatidylglycerol (12-methyl-tetradecanoyl, anteiso-C15) + hydrogenphosphate | cytosol | 3.1.3.27 | ECP03052609_RS02315 or ECP03052609_RS07590 | -
anteisopentadecanoyl-CDPdiacylglycerol-serine O-phosphatidyltransferase | CDP-1,2-dianteisopentadecanoylglycerol (12-methyl-tetradecanoyl, anteiso-C15) + L-serine => CMP + proton + Phosphatidylserine (12-methyl-tetradecanoyl, anteiso-C15) | cytosol | 2.7.8.8 | ECP03052609_RS14080 | -
anteisopentadecanoyl-phosphatidylserine decarboxylase | proton + Phosphatidylserine (12-methyl-tetradecanoyl, anteiso-C15) => Carbon dioxide + Phosphatidylethanolamine (12-methyl-tetradecanoyl, anteiso-C15) | cytosol | 4.1.1.65 | ECP03052609_RS22495 | -
anteisoheptadecanoyl-glycerol-3-phosphate O-acyltransferase | fa12coa,Anteiso-C17:0 CoA Anteisoheptadecanoyl-CoA + Glycerol 3-phosphate => 1-anteisoheptadecanoyl-sn-glycerol 3-phosphate (14-methyl-hexadecanoyl, anteiso-C17) + Coenzyme A | cytosol | 2.3.1.15 | ECP03052609_RS21775 or (ECP03052609_RS06665 and ECP03052609_RS16525) | -
anteisoheptadecanoyl-1-acylglycerol-3-phosphate O-acyltransferase | 1-anteisoheptadecanoyl-sn-glycerol 3-phosphate (14-methyl-hexadecanoyl, anteiso-C17) + fa12coa,Anteiso-C17:0 CoA Anteisoheptadecanoyl-CoA => Coenzyme A + 1,2-dianteisoheptadecanoyl-sn-glycerol 3-phosphate (14-methyl-hexadecanoyl, anteiso-C17) | cytosol | 2.3.1.51 | ECP03052609_RS16295 | -
anteisoheptadecanoyl-phosphatidate cytidylyltransferase | CTP + proton + 1,2-dianteisoheptadecanoyl-sn-glycerol 3-phosphate (14-methyl-hexadecanoyl, anteiso-C17) => CDP-1,2-dianteisoheptadecanoylglycerol (14-methyl-hexadecanoyl, anteiso-C17) + Diphosphate | cytosol | 2.7.7.41 | ECP03052609_RS00825 | -
anteisoheptadecanoyl-CDPdiacylglycerolsn-glycerol-3-phosphate 3-phosphatidyltransferase | CDP-1,2-dianteisoheptadecanoylglycerol (14-methyl-hexadecanoyl, anteiso-C17) + Glycerol 3-phosphate => CMP + proton + Phosphatidylglycerophosphate (14-methyl-hexadecanoyl, anteiso-C17) | cytosol | 2.7.8.5 | ECP03052609_RS04575 | -